One subsystem of AGORA2 Klebsiella pneumoniae 361 1301, a genome-scale metabolic model of Klebsiella pneumoniae 361 1301, version 2.01: 68 reactions and 58 genes.
Reactions are grouped by the subsystem they have in other AGORA2 strains.

- 2 Atrazine + O2 ⇌ 2 Acetone + 2 Deisopropylatrazine in the cytoplasm. Atrazine: acetone transferase, encoded by WP_004151219.1.
- 2 Deethylatrazine + O2 ⇌ 2 Acetone + 2 Deisopropyldeethylatrazine in the cytoplasm. Deethylatrazine monooxygenase, encoded by WP_004151219.1.
- 2 Deisopropylatrazine + O2 ⇌ 2 Acetaldehyde + 2 Deisopropyldeethylatrazine in the cytoplasm. Deisopropylatrazine monooxygenase, encoded by WP_004151219.1.
- 2 Atrazine + O2 ⇌ 2 Acetaldehyde + 2 Deethylatrazine in the cytoplasm. Atrazine: Deethylatrazine methyltransferase, encoded by WP_004151219.1.
- Fluoroacetaldehyde + L-threonine ⇌ 4-Fluoro-L-threonine + Acetaldehyde in the cytoplasm. fluoroacetaldehyde:L-threonine aldehydetransferase, encoded by WP_004149616.1.
- Aldophosphamide + H+ + NADH ⇌ Alcophosphamide + NAD+ in the cytoplasm. alcophosphamide:NAD+ oxidoreductase, encoded by J050_RS20280 or J050_RS08600 or WP_004151585.1 or WP_002886990.1 or WP_002901714.1 or J050_RS17145 or J050_RS21225 or WP_002901258.1 or J050_RS04915 or WP_004151164.1 or J050_RS0126435 or WP_004151427.1 or J050_RS08255 or WP_002904422.1.
- H2O + NAD+ + o-Formylbenzoic acid ⇌ 2 H+ + NADH + Phthalate in the cytoplasm. 2-carboxybenzaldehyde dehydrogenase, encoded by J050_RS21655 or WP_002920570.1 or WP_002913227.1 or WP_004884666.1 or J050_RS06325.
- 2-Hydroxy-6-oxo-6-(2-carboxyphenyl)-hexa-2,4-dienoate + H2O ⇌ H+ + 2-Oxopent-4-enoate + Phthalate in the cytoplasm. 2-Hydroxy-6-oxo-6-(2-carboxyphenyl)-hexa-2,4-dienoate hydrolase, encoded by J050_RS11000.
- 2-Hydroxy-6-oxo-(2-aminophenyl)-hexa-2,4-dienoate + H2O ⇌ anthranilate + H+ + 2-Oxopent-4-enoate in the cytoplasm. 2-Hydroxy-6-oxo-(2-aminophenyl)-hexa-2,4-dienoate benzoylhydrolase, encoded by J050_RS11000.
- 2-Hydroxy-6-oxo-octa-2,4-dienoate + H2O ⇌ H+ + 2-Oxopent-4-enoate + Propionate in the cytoplasm. 2-Hydroxy-6-oxo-octa-2,4-dienoate acylhydrolase, encoded by J050_RS11000.
- Cyclohexylamine + H2O + O2 → Cyclohexanone + Hydrogen peroxide + Ammonium in the cytoplasm. Cyclohexylamine:oxygen oxidoreductase (deaminating), encoded by J050_RS07745 or WP_004152217.1 or WP_002914076.1.
- (1-Hydroxycyclohexan-1-yl)acetyl-CoA ⇌ Acetyl-CoA + Cyclohexanone + H+ in the cytoplasm. (1-Hydroxycyclohexan-1-yl)acetyl-CoA cyclohexanone-lyase, encoded by WP_004151836.1 or J050_RS12585.
- Cyclohexane + H+ + NADH + O2 → Cyclohexanol + H2O + NAD+ in the cytoplasm. Cyclohexane Reductase (NADH), encoded by WP_004151219.1.
- H+ + Monochlorobenzene + NADH + O2 → 3-Chloro-cis-1,2-dihydroxycyclohexa-3,5-diene + NAD+ in the cytoplasm. Chlorobenzene Reductase, encoded by J050_RS22580.
- cis-3-Chloro-2-propene-1-ol + NAD+ ⇌ cis-3-Chloroallyl aldehyde + H+ + NADH in the cytoplasm. cis-3-Chloro-2-propene-1-ol:NAD+ oxidoreductase, encoded by J050_RS04915 or WP_002901258.1 or J050_RS21225 or J050_RS17145 or WP_002901714.1 or WP_002886990.1 or WP_004151585.1 or J050_RS20280 or J050_RS08600 or WP_002904422.1 or J050_RS08255 or WP_004151427.1 or WP_004151164.1 or J050_RS0126435.
- Cephalosporin C + H2O ⇌ Acetate + Deacetylcephalosporin C + H+ in the cytoplasm. Cephalosporin-C acetylhdrolase, encoded by WP_002883417.1.
- Carbazole + H+ + NADH + O2 → 2-Aminobiphenyl-2,3-diol + NAD+ in the cytoplasm. 9H-carbazole,NADH:oxygen oxidoreductase (2,3-hydroxylating), encoded by J050_RS22580.
- Dibenzo-p-dioxin + NADH + O2 → NAD+ + 2,2,3-Trihydroxydiphenylether in the cytoplasm. Dibenzo-p-dioxin Reductase, encoded by J050_RS22580.
- 3,4-Dichloroaniline + Malonyl-CoA ⇌ N-(3,4-Dichlorophenyl)-malonamate + CoA in the cytoplasm. Malonyl-CoA:3,4-dichloroaniline N-malonyltransferase, encoded by J050_RS21075 or WP_002906551.1.
- 1,4-Dichlorobenzene + H+ + NADH + O2 → 3,6-Dichloro-cis-1,2-dihydroxycyclohexa-3,5-diene + NAD+ in the cytoplasm. 1,4-Dichlorobenzene Reductase, encoded by J050_RS22580.
- Dichloromethane + H2O ⇌ 2 Hydrochloric Acid + formaldehyde in the cytoplasm. Dichloromethane chloride-lyase (chloride-hydrolysing), encoded by WP_002883383.1 or J050_RS19360 or J050_RS13830.
- formaldehyde + Mycothiol + NAD+ ⇌ H+ + NADH + S-Formylmycothiol in the cytoplasm. formaldehyde:NAD+ oxidoreductase (mycothiol-formylating), encoded by J050_RS21655 or J050_RS06325 or WP_004884666.1 or WP_002920570.1 or WP_002913227.1.
- 5,6-Dihydro-5-fluorouracil + H2O ⇌ alpha-Fluoro-beta-ureidopropionic acid + H+ in the cytoplasm. 5,6-dihydro-5-fluorouracil amidohydrolase, encoded by J050_RS24850 or J050_RS00725 or J050_RS16855.
- Dibenzofuran + H+ + NADH + O2 → NAD+ + 2,2,3-Trihydroxybiphenyl in the cytoplasm. Dibenzofuran Reductase, encoded by J050_RS22580.
- 5-Deoxy-5-fluorocytidine + H2O + H+ ⇌ 5-Deoxy-5-fluorouridine + Ammonium in the cytoplasm. 5-deoxy-5-fluorocytidine aminohydrolase, encoded by J050_RS09080.
- 2,5-Dioxopiperazine + H2O ⇌ Glycylglycine in the cytoplasm. 2,5-Dioxopiperazine amidohydrolase, encoded by WP_002904788.1.
- Ethylbenzene + H+ + NADH + O2 → cis-1,2-Dihydro-3-ethylcatechol + NAD+ in the cytoplasm. Ethylbenzene Reductase, encoded by J050_RS22580.
- Fluorobenzene + H+ + NADH + O2 → 1-Fluorocyclohexadiene-cis,cis-1,2-diol + NAD+ in the cytoplasm. Fluorobenzene Reductase: NADPH, encoded by J050_RS22580.
- Fluorobenzene + H+ + NADH + O2 → 4-Fluorocyclohexadiene-cis,cis-1,2-diol + NAD+ in the cytoplasm. Fluorobenzene Reductase: NADH, encoded by J050_RS22580.
- 4-Sulfobenzaldehyde + H2O + NAD+ ⇌ 4-Sulfobenzoate + 2 H+ + NADH in the cytoplasm. 4-formylbenzenesulfonate:NAD+ oxidoreductase, encoded by WP_004151217.1.
- 5-Fluorodeoxyuridine + ATP ⇌ 5-Fluorodeoxyuridine monophosphate + ADP in the cytoplasm. ATP:5-fluorodeoxyuridine 5-phosphotransferase, encoded by WP_002915158.1.
- Diphenylenemethane + H+ + NADH + O2 → Diphenylene carbinol + H2O + NAD+ in the cytoplasm. fluorene,NADH:oxygen oxidoreductase, encoded by J050_RS22580.
- 5-Fluorouridine + ATP ⇌ 5-Fluorouridine monophosphate + ADP in the cytoplasm. ATP:5-fluorouridine 5-phosphotransferase, encoded by WP_004197968.1 or J050_RS11120.
- 5-Fluorouracil + H+ + 5-Phospho-alpha-D-ribose 1-diphosphate ⇌ 5-Fluorouridine monophosphate + Diphosphate in the cytoplasm. 5-fluorouridine monophosphate:diphosphate phospho-alpha-D-ribosyl-transferase, encoded by WP_002913213.1 or J050_RS02165.
- ATP + Guanidinoethyl methyl phosphate ⇌ ADP + H+ + N-Phosphoguanidinoethyl methyl phosphate in the cytoplasm. ATP:guanidinoethyyl-methyl-phosphate phosphotransferase, encoded by J050_RS07395.
- 4-Hydroxybenzoylformate + H+ ⇌ 4-Hydroxybenzaldehyde (iJN746) + CO2 in the cytoplasm. 4-Hydroxybenzoylformate carboxy-lyase, encoded by J050_RS22590 or J050_RS03350.
- Chloral Hydrate + H+ + NADH → Trichloroethanol + H2O + NAD+ in the cytoplasm. Trichloroethanol:NAD+ Oxidoreductase (EC 1.1.1.1), encoded by J050_RS20280 or J050_RS08600 or WP_004151585.1 or WP_002886990.1 or WP_002901714.1 or J050_RS17145 or J050_RS21225 or WP_002901258.1 or J050_RS04915 or WP_004151164.1 or J050_RS0126435 or J050_RS08255 or WP_004151427.1 or WP_002904422.1.
- 2-Hydroxy-4-hydroxymethyl-benzaldehyde + H2O + NAD+ ⇌ 4-Hydroxymethylsalicylate + 2 H+ + NADH in the cytoplasm. 4-Hydroxymethylsalicylaldehyde: NAD+ Oxidoreductase, encoded by J050_RS21655 or J050_RS06325 or WP_002913227.1 or WP_002920570.1 or WP_004884666.1.
- 1-Hydroxy-2-naphthaldehyde + H2O + NAD+ ⇌ 1-Hydroxy-2-naphthoate + 2 H+ + NADH in the cytoplasm. 1-Hydroxy-2-naphthaldehyde: NAD+ Oxidoreductase, encoded by J050_RS21655 or J050_RS06325 or WP_004884666.1 or WP_002913227.1 or WP_002920570.1.
- 6-Oxo-2-hydroxycyclohexane-1-carboxyl-CoA + H2O ⇌ 3-Hydroxypimelyl-CoA + H+ in the cytoplasm. 2-hydroxy-6-oxocyclohexane-1-carbonyl-CoA hydrolase (decyclizing), encoded by J050_RS00585 or WP_004151123.1.
- 6-Ketoxycyclohex-1-ene-1-carboxyl-CoA + 2 H2O ⇌ 3-Hydroxypimelyl-CoA + H+ in the cytoplasm. 6-oxocyclohex-1-ene-1-carbonyl-CoA hydrolase (decyclizing), encoded by J050_RS11000.
- 4-Hydroxy-5-phenyltetrahydro-1,3-oxazin-2-one + NAD+ ⇌ 5-Phenyl-1,3-oxazinane-2,4-dione + H+ + NADH in the cytoplasm. 4-hydroxy-5-phenyltetrahydro-1,3-oxazin-2-one:NAD+ oxidoreductase, encoded by WP_004151164.1 or J050_RS0126435 or J050_RS08255 or WP_004151427.1 or WP_002904422.1 or J050_RS20280 or J050_RS08600 or WP_004151585.1 or WP_002886990.1 or WP_002901714.1 or J050_RS17145 or J050_RS21225 or WP_002901258.1 or J050_RS04915.
- 3-Isopropylbut-3-enoyl-CoA + H2O ⇌ 3-Isopropylbut-3-enoic acid + CoA + 2 H+ in the cytoplasm. 3-Isopropylbut-3-enoyl-CoA thioesterase, encoded by J050_RS00585 or WP_004151123.1.
- H+ + NADH + O2 + p-Cumate → cis-2,3-Dihydroxy-2,3-dihydro-p-cumate + NAD+ in the cytoplasm. 4-isopropylbenzoate:oxygen 2,3-oxidoreductase, encoded by J050_RS22580.
- 4-Isopropenyl-2-ketocyclohexane-1-carboxyl-CoA + H2O ⇌ 3-Isopropenylpimelyl-CoA + H+ in the cytoplasm. 4-Isopropenyl-2-oxy-cyclohexanecarboxyl-CoA Hydrolase, encoded by J050_RS11000.
- 2-Oxocyclohexane-1-carbonyl-CoA + H2O ⇌ 2 H+ + Pimeloyl-CoA in the cytoplasm. 2-Ketocyclohexane-1-carboxyl-CoA Hydrolase, encoded by WP_004151123.1 or J050_RS00585.
- ATP + Deoxy-5-methylcytidylate ⇌ 5-Methyldeoxycytidine diphosphate + ADP in the cytoplasm. ATP:5-methyldeoxycytidine-5-phosphate phosphotransferase, encoded by WP_002889306.1.
- H2O + 2-Hydroxy-3-methylbenzaldehyde + NAD+ ⇌ 3-Methylsalicylate + 2 H+ + NADH in the cytoplasm. 3-Methylsalicylaldehyde: NAD+ Oxidoreductase, encoded by J050_RS21655 or WP_004884666.1 or WP_002913227.1 or WP_002920570.1 or J050_RS06325.
- H+ + NADPH + Narbomycin + O2 → H2O + NADP+ + Pikromycin in the cytoplasm. narbomycin,reduced ferredoxin:oxygen oxidoreductase (pikromycin-forming), encoded by WP_004151384.1.
- 1-Naphthaldehyde + H2O + NAD+ ⇌ alpha-Naphthoic acid + 2 H+ + NADH in the cytoplasm. 1-Naphthaldehyde: NAD+ Oxidoreductase, encoded by WP_002920570.1 or WP_002913227.1 or WP_004884666.1 or J050_RS06325 or J050_RS21655.
- alpha-Naphthoic acid + H+ + NADH + O2 → cis-1,2-Dihydroxy-1,2-dihydro-8-carboxynaphthalene + NAD+ in the cytoplasm. 1-Naphthoate Reductase, encoded by J050_RS22580.
- 2-Naphthaldehyde + H2O + NAD+ ⇌ beta-Naphthoic acid + 2 H+ + NADH in the cytoplasm. 2-Naphthaldehyde: NAD+ Oxidoreductase, encoded by J050_RS21655 or J050_RS06325 or WP_004884666.1 or WP_002920570.1 or WP_002913227.1.
- 6-Oxo-2-hydroxy-7-(4-chlorophenyl)-3,8,8-trichloroocta-2E,4E,7E- trienoate + H2O ⇌ 2-(4-Chlorophenyl)-3,3-dichloropropenoate + H+ + 2-Hydroxy-3-chloropenta-2,4-dienoate in the cytoplasm. 6-Oxo-2-hydroxy-7-(4-chlorophenyl)-3,8,8-trichloroocta-2E,4E,7E-trienoate hydrolase, encoded by J050_RS11000.
- 2-Methylbenzoic acid + H+ + NADH + O2 → 1,2-Dihydroxy-6-methylcyclohexa-3,5-dienecarboxylate + NAD+ in the cytoplasm. o-Toluate Reductase, encoded by J050_RS22580.
- H2O + Penicillin ⇌ H+ + Penicilloic acid in the cytoplasm. Penicillin hydrolase, encoded by J050_RS16855 or J050_RS24850 or J050_RS00725.
- H2O + Penicillin G → Benzylpenicilloic acid + H+ in the cytoplasm. Penicillin G Hydrolase, encoded by J050_RS16855 or J050_RS24850 or J050_RS00725.
- H2O + Paraoxon ⇌ 4-nitrophenolate + Diethylphosphoric acid + H+ in the cytoplasm. Paraoxon Hydrolase, encoded by WP_002923203.1 or J050_RS14535.
- H2O + Parathion ⇌ 4-nitrophenolate + Diethylthiophosphoric acid + H+ in the cytoplasm. Parathion Hydrolase, encoded by WP_002923203.1 or J050_RS14535.
- 2-Phenyl-1,3-propanediol monocarbamate + NAD+ ⇌ 3-Carbamoyl-2-phenylpropionaldehyde + H+ + NADH in the cytoplasm. 2-phenyl-1,3-propanediol monocarbamate:NAD+ oxidoreductase, encoded by J050_RS21225 or WP_002901258.1 or J050_RS04915 or J050_RS08600 or J050_RS20280 or WP_004151585.1 or WP_002901714.1 or WP_002886990.1 or J050_RS17145 or WP_002904422.1 or WP_004151164.1 or J050_RS0126435 or J050_RS08255 or WP_004151427.1.
- Styrene oxide ⇌ phenylacetaldehyde in the cytoplasm. Styrene-oxide isomerase, encoded by WP_002915711.1.
- H+ + NADH + O2 + Styrene → NAD+ + Styrene cis-glycol in the cytoplasm. Styrene Reductase, encoded by J050_RS22580.
- H+ + NADH + O2 + Trichlorobenzene A → NAD+ + 3,4,6-Trichloro-cis-1,2-dihydroxycyclohexa-3,5-diene in the cytoplasm. 1,2,4-Trichlorobenzene Reductase, encoded by J050_RS22580.
- NAD+ + trans-3-Chloro-2-propene-1-ol ⇌ H+ + NADH + trans-3-Chloroallyl aldehyde in the cytoplasm. trans-3-Chloro-2-propene-1-ol:NAD+ oxidoreductase, encoded by J050_RS08255 or WP_004151427.1 or WP_004151164.1 or J050_RS0126435 or WP_002904422.1 or J050_RS17145 or WP_002901714.1 or WP_002886990.1 or WP_004151585.1 or J050_RS20280 or J050_RS08600 or J050_RS04915 or WP_002901258.1 or J050_RS21225.
- Hydroxymethylbenzene|Phenylcarbinol|Phenylmethanol|Benzenemethanol|alpha-Hydroxytoluene|Benzyl alcohol + Oxidized ferredoxin + H2O ⇌ Reduced ferredoxin + O2 + Toluene in the cytoplasm. toluene, ferredoxin:oxygen oxidoreductase, encoded by WP_004151219.1.
- 6-Thioinosine 5-monophosphate + H2O + NAD+ ⇌ 6-Thioxanthine 5-monophosphate + H+ + NADH in the cytoplasm. 6-thioinosine 5-monophosphate:NAD+ oxidoreductase, encoded by WP_004151980.1.
- NADH + O2 + Toluene-4-sulfonate → 4-Methylcatechol + NAD+ + Sulfite in the cytoplasm. toluene-4-sulfonate,NADH:oxygen oxidoreductase (3,4-hydroxylating, sulfite-forming), encoded by J050_RS22580.
- H+ + NADPH + O2 + Toluate → cis-1,2-Dihydroxy-4-methylcyclohexa-3,5-diene-1-carboxylate + NADP+ in the cytoplasm. Toluate Reductase, encoded by J050_RS22580.
- ATP + Viomycin ⇌ ADP + H+ + O-Phosphoviomycin in the cytoplasm. ATP:viomycin O-phosphotransferase, encoded by J050_RS04015 or WP_002884819.1.

Subsystem: Xenobiotics metabolism